# Cardiolipin Biosynthesis CL(16:0/16:0/18:2(9Z,12Z)/22:5(7Z,10Z,13Z,16Z,19Z)) (SMP0092483, PW093504)

Organism: Rattus norvegicus
Category: Metabolic

## Summary
Cardiolipin (CL) is an important component of the inner mitochondrial membrane where it constitutes about 20% of the total lipid composition. It is essential for the optimal function of numerous enzymes that are involved in mitochondrial energy metabolism (Wikipedia). Cardiolipin biosynthesis occurs mainly in the mitochondria, but there also exists an alternative synthesis route for CDP-diacylglycerol that takes place in the endoplasmic reticulum. This second route may supplement this pathway. All membrane-localized enzymes are coloured dark green in the image. First, dihydroxyacetone phosphate (or glycerone phosphate) from glycolysis is used by the cytosolic enzyme glycerol-3-phosphate dehydrogenase [NAD(+)] to synthesize sn-glycerol 3-phosphate. Second, the mitochondrial outer membrane enzyme glycerol-3-phosphate acyltransferase esterifies an acyl-group to the sn-1 position of sn-glycerol 3-phosphate to form 1-acyl-sn-glycerol 3-phosphate (lysophosphatidic acid or LPA). Third, the enzyme 1-acyl-sn-glycerol-3-phosphate acyltransferase converts LPA into phosphatidic acid (PA or 1,2-diacyl-sn-glycerol 3-phosphate) by esterifying an acyl-group to the sn-2 position of the glycerol backbone. PA is then transferred to the inner mitochondrial membrane to continue cardiolipin synthesis. Fourth, magnesium-dependent phosphatidate cytidylyltransferase catalyzes the conversion of PA into CDP-diacylglycerol. Fifth, CDP-diacylglycerol--glycerol-3-phosphate 3-phosphatidyltransferase synthesizes phosphatidylglycerophosphate (PGP). Sixth, phosphatidylglycerophosphatase and protein-tyrosine phosphatase dephosphorylates PGP to form phosphatidylglycerol (PG). Last, cardiolipin synthase catalyzes the synthesis of cardiolipin by transferring a phosphatidyl group from a second CDP-diacylglycerol to PG. It requires a divalent metal cation cofactor.

## Steps
1. NADH + Dihydroxyacetone phosphate + Hydrogen Ion => NAD + Glycerol 3-phosphate; catalysed by Glycerol-3-phosphate dehydrogenase [NAD(+)], cytoplasmic (Gpd1l)
2. Palmityl-CoA + Glycerol 3-phosphate => Coenzyme A + LPA(16:0/0:0); catalysed by Glycerol-3-phosphate acyltransferase 2, mitochondrial (Gpat2)
3. Palmityl-CoA + LPA(16:0/0:0) => Coenzyme A + PA(16:0/16:0); catalysed by 1-acylglycerol-3-phosphate O-acyltransferase 1
4. Transport: PA(16:0/16:0) [Mitochondrial Outer Membrane] => PA(16:0/16:0) [Mitochondrial Inner Membrane]
5. Cytidine triphosphate + PA(16:0/16:0) => Pyrophosphate + CDP-DG(16:0/16:0); catalysed by Phosphatidate cytidylyltransferase (Cds2); EC 2.7.7.41
6. Glycerol 3-phosphate + CDP-DG(16:0/16:0) => Cytidine monophosphate + PGP(16:0/16:0); catalysed by CDP-diacylglycerol--glycerol-3-phosphate 3-phosphatidyltransferase (Pgs1); EC 2.7.8.5
7. Water + PGP(16:0/16:0) => PG(16:0/16:0) + Phosphate; catalysed by Phosphatidylglycerophosphatase and protein-tyrosine phosphatase 1 (Ptpmt1)
8. PG(16:0/16:0) + CDP-DG(18:2(9Z,12Z)/22:5(7Z,10Z,13Z,16Z,19Z)) => Cytidine monophosphate + CL(16:0/16:0/18:2(9Z,12Z)/22:5(7Z,10Z,13Z,16Z,19Z)); catalysed by Cardiolipin synthase (CMP-forming) (Crls1)

## Linked pathways
Glycolysis via Dihydroxyacetone phosphate

## Proteins
Phosphatidate cytidylyltransferase (Cds2, G3V8W2); Phosphatidylglycerophosphatase and protein-tyrosine phosphatase 1 (Ptpmt1, G3V7B6); CDP-diacylglycerol--glycerol-3-phosphate 3-phosphatidyltransferase (Pgs1, D4A5W8); Cardiolipin synthase (CMP-forming) (Crls1, Q5U2V5); Glycerol-3-phosphate dehydrogenase [NAD(+)] (Gpd1l, D3ZAP9); Glycerol-3-phosphate acyltransferase 2, mitochondrial (Gpat2, D3ZI76); 1-acylglycerol-3-phosphate O-acyltransferase 1

## Metabolites
CDP-DG(16:0/16:0); CDP-DG(18:2(9Z,12Z)/22:5(7Z,10Z,13Z,16Z,19Z)); CL(16:0/16:0/18:2(9Z,12Z)/22:5(7Z,10Z,13Z,16Z,19Z)); Coenzyme A; Cytidine monophosphate; Cytidine triphosphate; Dihydroxyacetone phosphate; Glycerol 3-phosphate; Hydrogen Ion; LPA(16:0/0:0); NAD; NADH; PA(16:0/16:0); PG(16:0/16:0); PGP(16:0/16:0); Palmityl-CoA; Phosphate; Pyrophosphate; Water